Glycine, serine and threonine metabolism in Lactiplantibacillus plantarum
Subsystem of Lactobacillus plantarum strain Lp813 (Tjmoutinho/Lactobacillus), a genome-scale metabolic model of Lactiplantibacillus plantarum. It holds 21 reactions and 34 genes.
The model file names no subsystems; reactions are grouped by the subsystem or pathway that their identifiers have in BiGG, VMH, KEGG or MetaCyc, so a group may be only a fragment of its pathway.

1. ATP:L-aspartate 4-phosphotransferase, EC 2.7.2.4
   ATP + L-Aspartate ⇌ ADP + 4-Phospho-L-aspartate  (cytosol)
   Genes: (1590_._485_._peg_._2315 or 1590_._485_._peg_._321) or 1590_._485_._peg_._1701

2. L-Aspartate-4-semialdehyde:NADP+ oxidoreductase (phosphorylating), EC 1.2.1.11
   NADPH + H+ + 4-Phospho-L-aspartate → NADP + Phosphate + L-Aspartate4-semialdehyde  (cytosol)
   Genes: 1590_._485_._peg_._2932 or 1590_._485_._peg_._2932

3. L-Homoserine:NAD+ oxidoreductase, EC 1.1.1.3
   NAD + L-Homoserine ⇌ NADH + H+ + L-Aspartate4-semialdehyde  (cytosol)
   Genes: (1590_._485_._peg_._1757 or 1590_._485_._peg_._2960) or (1590_._485_._peg_._1757 or 1590_._485_._peg_._2960)

4. L-Homoserine:NADP+ oxidoreductase, EC 1.1.1.3
   NADP + L-Homoserine ⇌ NADPH + H+ + L-Aspartate4-semialdehyde  (cytosol)
   Genes: (1590_._485_._peg_._1757 or 1590_._485_._peg_._2960) or (1590_._485_._peg_._1757 or 1590_._485_._peg_._2960)

5. ATP:(R)-glycerate 3-phosphotransferase, EC 2.7.1.31
   ATP + Glycerate ⇌ ADP + H+ + 3-Phosphoglycerate  (cytosol)
   Genes: 1590_._485_._peg_._1891

6. 3-Phospho-D-glycerate:NAD+ 2-oxidoreductase, EC 1.1.1.95
   NAD + 3-Phosphoglycerate ⇌ NADH + H+ + 3-Phosphonooxypyruvate  (cytosol)
   Genes: 1590_._485_._peg_._2760 or 1590_._485_._peg_._3037 or 1590_._485_._peg_._3467 or 1590_._485_._peg_._401

7. 3-Phosphoserine:2-oxoglutarate aminotransferase, EC 2.6.1.52
   2-Oxoglutarate + phosphoserine ⇌ L-Glutamate + 3-Phosphonooxypyruvate  (cytosol)
   Genes: 1590_._485_._peg_._3466

8. D-Glycerate:NADP+ 2-oxidoreductase, EC 1.1.1.79, 1.1.1.81
   NADP + Glycerate ⇌ NADPH + H+ + Hydroxypyruvate  (cytosol)
   Genes: 1590_._485_._peg_._1321 or 1590_._485_._peg_._1321

9. D-Glycerate:NAD+ 2-oxidoreductase, EC 1.1.1.26, 1.1.1.29, 1.1.1.81
   NAD + Glycerate ⇌ NADH + H+ + Hydroxypyruvate  (cytosol)
   Genes: 1590_._485_._peg_._1321 or 1590_._485_._peg_._1321 or 1590_._485_._peg_._1321

10. ATP:L-homoserine O-phosphotransferase, EC 2.7.1.39
   ATP + L-Homoserine ⇌ ADP + H+ + O-Phospho-L-homoserine  (cytosol)
   Genes: 1590_._485_._peg_._1758

11. O-phospho-L-homoserine phosphate-lyase (adding water;L-threonine-forming), EC 4.2.3.1, 4.2.99.2
   H2O + O-Phospho-L-homoserine → Phosphate + L-Threonine  (cytosol)
   Genes: 1590_._485_._peg_._2787

12. L-Arginine:glycine amidinotransferase, EC 2.1.4.1
   Glycine + L-Arginine ⇌ Ornithine + Glycocyamine  (cytosol)
   Genes: 1590_._485_._peg_._713

13. rxn12191, EC 1.1.1.-, 1.1.1.1
   NADP + Choline ⇌ NADPH + H+ + Betaine aldehyde  (cytosol)
   Genes: 1590_._485_._peg_._1125 or 1590_._485_._peg_._2150 or 1590_._485_._peg_._2715 or 1590_._485_._peg_._3232 or 1590_._485_._peg_._3550 or 1590_._485_._peg_._896

14. choline dehydrogenase, EC 1.1.1.1
   NAD + Choline ⇌ NADH + H+ + Betaine aldehyde  (cytosol)
   Genes: 1590_._485_._peg_._1125 or 1590_._485_._peg_._2150 or 1590_._485_._peg_._2715 or 1590_._485_._peg_._3232 or 1590_._485_._peg_._3550 or 1590_._485_._peg_._896

15. L-cystathionine cysteine-lyase (deaminating; 2-oxobutanoate-forming), EC 4.4.1.1
   H2O + Cystathionine → NH3 + L-Cysteine + 2-Oxobutyrate  (cytosol)
   Genes: 1590_._485_._peg_._2080 or 1590_._485_._peg_._2171 or 1590_._485_._peg_._3481 or 1590_._485_._peg_._3574

16. L-serine hydro-lyase (adding hydrogen sulfide, L-cysteine-forming), EC 4.2.1.22
   L-Serine + H+ + H2S ⇌ H2O + L-Cysteine  (cytosol)
   Genes: 1590_._485_._peg_._2170

17. D-serine ammonia-lyase, EC 4.3.1.18
   D-Serine → NH3 + Pyruvate  (cytosol)
   Genes: 1590_._485_._peg_._2772

18. L-serine ammonia-lyase, EC 4.2.1.13, 4.3.1.17, 4.3.1.19
   L-Serine → NH3 + Pyruvate  (cytosol)
   Genes: 1590_._485_._peg_._1674 and 1590_._485_._peg_._1675

19. 5,10-Methylenetetrahydrofolate:glycine hydroxymethyltransferase, EC 2.1.2.1
   H2O + Glycine + 5-10-Methylenetetrahydrofolate ⇌ L-Serine + Tetrahydrofolate  (cytosol)
   Genes: 1590_._485_._peg_._2252

20. L-serine hydro-lyase [adding 1-C-(indol-3-yl)glycerol 3-phosphate; L-tryptophan and glyceraldehyde-3-phosphate-forming], EC 4.2.1.20
   L-Serine + Indoleglycerol phosphate → H2O + L-Tryptophan + Glyceraldehyde3-phosphate  (cytosol)
   Genes: 1590_._485_._peg_._2708 and 1590_._485_._peg_._2709

21. S-aminomethyldihydrolipoylprotein:(6S)-tetrahydrofolate aminomethyltransferase (ammonia-forming), EC 2.1.2.10
   Tetrahydrofolate + S-Aminomethyldihydrolipoylprotein → NH3 + 5-10-Methylenetetrahydrofolate + Dihydrolipolprotein  (cytosol)
   Genes: 1590_._485_._peg_._2821

Genes: 1590_._485_._peg_._1674, 1590_._485_._peg_._1675, 1590_._485_._peg_._2315, 1590_._485_._peg_._321, 1590_._485_._peg_._1701, 1590_._485_._peg_._1891, 1590_._485_._peg_._2252, 1590_._485_._peg_._1757, 1590_._485_._peg_._2960, 1590_._485_._peg_._2932, 1590_._485_._peg_._1321, 1590_._485_._peg_._1758, 1590_._485_._peg_._713, 1590_._485_._peg_._1125, 1590_._485_._peg_._2150, 1590_._485_._peg_._2715, 1590_._485_._peg_._3232, 1590_._485_._peg_._3550, 1590_._485_._peg_._896, 1590_._485_._peg_._2787, 1590_._485_._peg_._2170, 1590_._485_._peg_._2760, 1590_._485_._peg_._3037, 1590_._485_._peg_._3467, 1590_._485_._peg_._401, 1590_._485_._peg_._2821, 1590_._485_._peg_._2080, 1590_._485_._peg_._2171, 1590_._485_._peg_._3481, 1590_._485_._peg_._3574, 1590_._485_._peg_._2772, 1590_._485_._peg_._2708, 1590_._485_._peg_._2709, 1590_._485_._peg_._3466